1262691.0 (lanl/friendlyNets): Exchange and demand reactions
Organism: Akkermansia sp. CAG:344
54 reactions.

Boundary reactions, extracellular space, both ways: H+; Pb; PPi; Salicin; Cd2+; Cbl; GLUM; D-Fructose; Cu2+; D-Mannitol; chromate; Ni2+; Maltose; Phosphate; Zn2+; Sucrose; Dulcose; L-Glutamate; GABA; N-Acetyl-D-glucosamine; Gly-Cys; Ursin; Glucuronate; Sorbitol; D-Galacturonate; K+; D-Mannose; Fe2+; Co2+; Cl-; Hg2+; D-Glucose; TRHL; Mg; L-Fucose; Sulfate; Mn2+; Ciliatine; H2O; fe3; O2; CO2.

Boundary reactions, cytosol, leaves the system: S-Adenosyl-4-methylthio-2-oxobutanoate; Biomass; glycogen(n-1).

Boundary reactions, extracellular space, enters the system: Thiamin; Folate; Maltohexaose; GSH; Ca2+; Ala-His; Heme; BIOT; 1,2-Diacyl-sn-glycerol dioctadecanoyl.